Organism: Helicobacter pullorum MIT 98-5489
Category: Metabolite Pathway / Metabolic
Propagated by homology from SMP0653534

## Summary
The metabolism of 1-Acyl-sn-glycero-3-phosphoethanolamine compounds represents a tightly coordinated sequence of biosynthetic and degradative processes that connect lipid metabolism with central carbon pathways such as glycolysis. The pathway typically begins with the formation of glycerol 3-phosphate, generated through the NADPH-dependent reduction of dihydroxyacetone phosphate (DHAP) by glycerol-3-phosphate dehydrogenase, linking the lipid pathway to glycolytic intermediates. This glycerol 3-phosphate then serves as a foundational scaffold for phospholipid biosynthesis. In the first acylation step, glycerol-3-phosphate acyltransferase transfers an acyl group from a corresponding acyl-CoA (such as lauroyl-, myristoyl-, or palmitoyl-CoA) to the sn-1 position, producing a lysophosphatidic acid (LysoPA) species. A second acyl chain, typically unsaturated, is added at the sn-2 position by 1-acylglycerol-3-phosphate O-acyltransferase, forming a fully acylated phosphatidic acid (PA). This PA is then activated by CDP-diglyceride synthetase using cytidine triphosphate (CTP) to yield CDP-diacylglycerol (CDP-DG), a key intermediate in the biosynthesis of phospholipids. Through the action of phosphatidylserine synthase, L-serine is incorporated to form phosphatidylserine (PS), which is subsequently decarboxylated by phosphatidylserine decarboxylase to produce phosphatidylethanolamine (PE). This PE can then undergo N-acylation of its ethanolamine headgroup, catalyzed by phospholipase A1, which transfers an additional acyl group (often saturated) from an acyl-CoA to form 1-Acyl-sn-glycero-3-phosphoethanolamine (N-acyl-PE). At this point, the N-acyl-PE molecule may function as a membrane-associated signaling or structural lipid. However, it can also be routed back into central metabolism. Glycerophosphoryl diester phosphodiesterase hydrolyzes the compound to yield 1-acyl-sn-glycerol 3-phosphate, ethanolamine, and a proton. The liberated ethanolamine is further catabolized by ethanolamine ammonia-lyase, which converts it into acetaldehyde and ammonia. Acetaldehyde is then oxidized by acetaldehyde dehydrogenase in the presence of NAD⁺ and Coenzyme A to form acetyl-CoA, a core metabolic intermediate that feeds directly into the TCA cycle or glycolysis via the acetyl-CoA.

Pathway: 2-Acyl-sn-glycero-3-phosphoglycerol (N-C14:1) metabolism (SMP0696949)